A KEGG organism pathway
Organism: Shigella dysenteriae Sd197 (Prokaryotes > Bacteria > Enterobacteria > Shigella)
Derived from the reference map by orthology, which does not show that the pathway is active here.

[Interactions and regulation (reference wiring, genes placed by orthology)]
- Cobamide coenzyme binds ygfD.

[Genes]
- ygfD (SDY_3163): putative nucleotide-binding protein [K07588; EC 3.6.5.-]
- metH (SDY_4322): B12-dependent homocysteine-N5-methyltetrahydrofolate transmethylase [K00548; EC 2.1.1.13]

This pathway is Cobalamin transport and metabolism - Shigella dysenteriae Sd197.
KEGG pathway sdy04980
Class: Organismal Systems > Digestive system
